A KEGG organism pathway
Organism: Dehalobacter sp. DCA (Prokaryotes > Bacteria > Clostridia > Dehalobacter)
Derived from the reference map by orthology, which does not show that the pathway is active here.

Reaction sequence 1 (genes listed for only part of it)
(1) D-Glyceraldehyde 3-phosphate + Pyruvate <=> 1-Deoxy-D-xylulose 5-phosphate. Pyruvate + D-Glyceraldehyde 3-phosphate <=> 1-Deoxy-D-xylulose 5-phosphate + CO2 (R05636, EC 2.2.1.7). Catalysed by 1-deoxy-D-xylulose-5-phosphate synthase: DHBDCA_p463.
(2) 1-Deoxy-D-xylulose 5-phosphate => 2-C-Methyl-D-erythritol 4-phosphate. 2-C-Methyl-D-erythritol 4-phosphate + NADP+ <=> 1-Deoxy-D-xylulose 5-phosphate + NADPH + H+ (R05688, EC 1.1.1.267). Catalysed by 1-deoxy-D-xylulose-5-phosphate reductoisomerase: DHBDCA_p2081.
(3) 2-C-Methyl-D-erythritol 4-phosphate => 4-(Cytidine 5'-diphospho)-2-C-methyl-D-erythritol. 2-C-Methyl-D-erythritol 4-phosphate + CTP <=> 4-(Cytidine 5'-diphospho)-2-C-methyl-D-erythritol + Diphosphate (R05633, EC 2.7.7.60). Catalysed by 2-C-methyl-D-erythritol 4-phosphate cytidylyltransferase / 2-C-methyl-D-erythritol 2,4-cyclodiphosphate synthase: DHBDCA_p1916.
(4) 4-(Cytidine 5'-diphospho)-2-C-methyl-D-erythritol => 2-Phospho-4-(cytidine 5'-diphospho)-2-C-methyl-D-erythritol. 4-(Cytidine 5'-diphospho)-2-C-methyl-D-erythritol + ATP <=> 2-Phospho-4-(cytidine 5'-diphospho)-2-C-methyl-D-erythritol + ADP (R05634, EC 2.7.1.148). Catalysed by 4-diphosphocytidyl-2-C-methyl-D-erythritol kinase: DHBDCA_p257.
(5) 2-Phospho-4-(cytidine 5'-diphospho)-2-C-methyl-D-erythritol => 2-C-Methyl-D-erythritol 2,4-cyclodiphosphate. 2-Phospho-4-(cytidine 5'-diphospho)-2-C-methyl-D-erythritol <=> 2-C-Methyl-D-erythritol 2,4-cyclodiphosphate + CMP (R05637, EC 4.6.1.12). Catalysed by 2-C-methyl-D-erythritol 4-phosphate cytidylyltransferase / 2-C-methyl-D-erythritol 2,4-cyclodiphosphate synthase: DHBDCA_p1916.
(6) 2-C-Methyl-D-erythritol 2,4-cyclodiphosphate => 1-Hydroxy-2-methyl-2-butenyl 4-diphosphate. 2-C-Methyl-D-erythritol 2,4-cyclodiphosphate + 2 Reduced ferredoxin <=> 1-Hydroxy-2-methyl-2-butenyl 4-diphosphate + H2O + 2 Oxidized ferredoxin (R08689, EC 1.17.7.1). Catalysed by (E)-4-hydroxy-3-methylbut-2-enyl-diphosphate synthase: DHBDCA_p2079. Alternatively: 1-Hydroxy-2-methyl-2-butenyl 4-diphosphate + H2O + Oxidized flavodoxin <=> 2-C-Methyl-D-erythritol 2,4-cyclodiphosphate + Reduced flavodoxin (R10859, EC 1.17.7.3). Catalysed by (E)-4-hydroxy-3-methylbut-2-enyl-diphosphate synthase: DHBDCA_p2079.
(7) 1-Hydroxy-2-methyl-2-butenyl 4-diphosphate => Isopentenyl diphosphate. Reaction R05884. No gene is listed for this step.
(8) Isopentenyl diphosphate <=> Dimethylallyl diphosphate. Reaction R01123. No gene is listed for this step.

Reaction sequence 2
(1) Dimethylallyl diphosphate + Isopentenyl diphosphate => Geranyl diphosphate. Dimethylallyl diphosphate + Isopentenyl diphosphate <=> Diphosphate + Geranyl diphosphate (R01658, EC 2.5.1.1). Catalysed by geranylgeranyl diphosphate synthase, type II: DHBDCA_p459.
(2) Geranyl diphosphate + Isopentenyl diphosphate => trans,trans-Farnesyl diphosphate. Geranyl diphosphate + Isopentenyl diphosphate <=> Diphosphate + trans,trans-Farnesyl diphosphate (R02003, EC 2.5.1.10). Catalysed by geranylgeranyl diphosphate synthase, type II: DHBDCA_p459.
(3) trans,trans-Farnesyl diphosphate + Isopentenyl diphosphate => Geranylgeranyl diphosphate. trans,trans-Farnesyl diphosphate + Isopentenyl diphosphate <=> Diphosphate + Geranylgeranyl diphosphate (R02061, EC 2.5.1.29). Catalysed by geranylgeranyl diphosphate synthase, type II: DHBDCA_p459.

Further reactions
trans-Anhydromevalonate 5-phosphate => Isopentenyl phosphate. trans-Anhydromevalonate 5-phosphate <=> Isopentenyl phosphate + CO2 (R12895, EC 4.1.1.126). Catalysed by flavin prenyltransferase: DHBDCA_p1123.
Geranyl diphosphate => all-trans-Nonaprenyl diphosphate. Geranyl diphosphate + 7 Isopentenyl diphosphate <=> all-trans-Nonaprenyl diphosphate + 7 Diphosphate (R09250, EC 2.5.1.84). Catalysed by all-trans-nonaprenyl-diphosphate synthase: DHBDCA_p976.
trans,trans-Farnesyl diphosphate => di-trans,poly-cis-Undecaprenyl diphosphate. trans,trans-Farnesyl diphosphate + 8 Isopentenyl diphosphate <=> di-trans,poly-cis-Undecaprenyl diphosphate + 8 Diphosphate (R06447, EC 2.5.1.31). Catalysed by undecaprenyl diphosphate synthase: DHBDCA_p2084, uppS (DHBDCA_p1730).
trans,trans-Farnesyl diphosphate => all-trans-Heptaprenyl diphosphate. trans,trans-Farnesyl diphosphate + 4 Isopentenyl diphosphate <=> all-trans-Heptaprenyl diphosphate + 4 Diphosphate (R09247, EC 2.5.1.30). Catalysed by heptaprenyl diphosphate synthase component 2: DHBDCA_p973.
Geranylgeranyl diphosphate => all-trans-Nonaprenyl diphosphate. Geranylgeranyl diphosphate + 5 Isopentenyl diphosphate <=> all-trans-Nonaprenyl diphosphate + 5 Diphosphate (R09251, EC 2.5.1.85). Catalysed by all-trans-nonaprenyl-diphosphate synthase: DHBDCA_p976.

Name of this pathway: Terpenoid backbone biosynthesis - Dehalobacter sp. DCA
KEGG pathway ded00900
Class: Metabolism > Metabolism of terpenoids and polyketides

Terpenoids, also known as isoprenoids, are a large class of natural products consisting of isoprene (C5) units. There are two biosynthetic pathways, the mevalonate pathway and the non-mevalonate pathway or the MEP/DOXP pathway, for the terpenoid building blocks: isopentenyl diphosphate (IPP) and dimethylallyl diphosphate (DMAPP). The action of prenyltransferases then generates higher-order building blocks: geranyl diphosphate (GPP), farsenyl diphosphate (FPP), and geranylgeranyl diphosphate (GGPP), which are the precursors of monoterpenoids (C10), sesquiterpenoids (C15), and diterpenoids (C20), respectively. Condensation of these building blocks gives rise to the precursors of sterols (C30) and carotenoids (C40). The MEP/DOXP pathway is absent in higher animals and fungi, but in green plants the MEP/DOXP and mevalonate pathways co-exist in separate cellular compartments. The MEP/DOXP pathway, operating in the plastids, is responsible for the formation of essential oil monoterpenes and linalyl acetate, some sesquiterpenes, diterpenes, and carotenoids and phytol. The mevalonate pathway, operating in the cytosol, gives rise to triterpenes, sterols, and most sesquiterpenes.
